Reactions with no subsystem in Nitrosococcus halophilus (strain Nc4) (part 1 of 5)
Subsystem of Path2Models BMID000000141133, a genome-scale metabolic model of Nitrosococcus halophilus (strain Nc4). It holds 690 reactions and 482 genes.

- prop-2-ynal + pyrroloquinoline quinol(3-) <=> prop-2-yn-1-ol + pyrroloquinoline quinone in the intracellular. R05062 (EC 1.1.2.8, 1.1.99.8), encoded by Nhal_3866.
- isocitrate(3-) <=> citrate in the intracellular. citrate hydroxymutase (EC 4.2.1.3), encoded by Nhal_1482 or Nhal_2787.
- citrate <=> acetate + oxaloacetate in the intracellular. citrate oxaloacetate-lyase (forming acetate from the pro-S carboxymethyl group of citrate) (EC 4.1.3.6), encoded by Nhal_0580.
- H(+) + thioredoxin + trioxidosulfanidosulfate(1-) + O-acetyl-L-serine zwitterion <=> thioredoxin disulfide + acetate + L-cysteine zwitterion + HSO(3)(-) in the intracellular. O3-acetyl-L-serine:thiosulfate 2-amino-2-carboxyethyltransferase (reducing, L-cysteine-forming) (EC 2.5.1.47, 2.5.1.49, 4.2.99.8), encoded by Nhal_2441 or Nhal_3487.
- H(+) + acetate + L-methionine zwitterion <=> methanethiol + O-acetyl-L-homoserine zwitterion in the intracellular. O-acetyl-L-homoserine:methanethiol 3-amino-3-carboxypropyltransferase (EC 2.5.1.49, 4.2.99.10), encoded by MetaCyc_GHH2_2574_MONOMER or MetaCyc_GHH2_2582_MONOMER.
- 1-methylthio-xylulose 5-phosphate: C6H11O7PS + 2 H(+) <=> 1-deoxy-D-xylulose 5-phosphate(2-) + methanethiol in the intracellular. RXN-14007, no gene assigned.
- 2 CO(2) + methanethiol + ethene <=> 4-methylthio-2-oxobutanoate + hydroxyl in the intracellular. MNXR62620_i, no gene assigned.
- H(+) + Fe(2+) + hydrogen peroxide <=> Fe(3+) + H2O + hydroxyl in the intracellular. MNXR62621_i, no gene assigned.
- H(+) + 8-oxo-dGTP <=> dGTP(3-) + hydroxyl in the intracellular. MNXR62372_i, no gene assigned.
- H(+) + 8-oxo-GTP <=> GTP + hydroxyl in the intracellular. MNXR62371_i, no gene assigned.
- H2O + dGTP(3-) + an oxidized flavodoxin <=> a reduced flavodoxin + GTP in the intracellular. MNXR24366_i, no gene assigned.
- H2O + dATP + an oxidized flavodoxin <=> ATP + a reduced flavodoxin in the intracellular. MNXR24365_i, no gene assigned.
- 7-oxoheptanoyl-[acyl-carrier-protein]: + an oxidized flavodoxin + H2O <=> a pimelyl-[acp] + a reduced flavodoxin + H(+) in the intracellular. RXN-13837, no gene assigned.
- acyl-[acyl-carrier protein] + 2 a reduced flavodoxin + 3 dioxygen <=> a pimelyl-[acp] + an n-alkanal + 2 an oxidized flavodoxin + 3 H2O + H(+) in the intracellular. RXN-13834, no gene assigned.
- H(+) + a pimelyl-[acp] + L-alanine zwitterion <=> 8-amino-7-oxononanoic acid zwitterion + CO(2) + holo-[acyl-carrier protein] in the intracellular. MNXR37414_i (EC 2.3.1.47), encoded by MetaCyc_GHH2_773_MONOMER.
- sn-glycerol 3-phosphate(2-) + acyl-[acyl-carrier protein] <=> 1-acyl-sn-glycerol 3-phosphate + holo-[acyl-carrier protein] in the intracellular. acyl-ACP:sn-glycerol-3-phosphate 1-O-acyltransferase (EC 2.3.1.15), no gene assigned.
- a 1,2-diacylglycerol-3-phosphate + holo-[acyl-carrier protein] <=> 1-acyl-sn-glycerol 3-phosphate + acyl-[acyl-carrier protein] in the intracellular. acyl-ACP:1-acyl-sn-glycerol-3-phosphate 2-O-acyltransferase (EC 2.3.1.51), no gene assigned.
- CO(2) + a 3-oxoacyl-[acp] + holo-[acyl-carrier protein] <=> a malonyl-[acp] + acyl-[acyl-carrier protein] in the intracellular. MNXR61508_i (EC 2.3.1.41), encoded by MetaCyc_GHH2_2756_MONOMER or MetaCyc_GHH2_3157_MONOMER.
- a cis-Δ3-decenoyl-[acp] + a malonyl-[acp] <=> a 3-oxo-cis-Δ5-dodecenoyl-[acp] + CO(2) + holo-[acyl-carrier protein] in the intracellular. MNXR37931_i, encoded by MetaCyc_GHH2_3161_MONOMER.
- H(+) + a 3-oxo-cis-Δ5-dodecenoyl-[acp] + NADPH <=> a 3R-hydroxy cis Δ5-dodecenoyl-[acp] + NADP(+) in the intracellular. MNXR24130_i (EC 1.1.1.100), encoded by MetaCyc_GHH2_3159_MONOMER.
- a trans-Δ3-cis-Δ5-dodecenoyl-[acp] + H2O <=> a 3R-hydroxy cis Δ5-dodecenoyl-[acp] in the intracellular. MNXR24131_i (EC 4.2.1.59), no gene assigned.
- H(+) + 2 Farnesyl diphosphate + NADPH <=> 2 diphosphate(3-) + squalene + NADP(+) in the intracellular. squalene synthase (EC 2.5.1.21), encoded by Nhal_1310 or MetaCyc_GHH2_1334_MONOMER.
- H(+) + NADPH + selenodiglutathione(2-) <=> H(+) + NADP(+) + glutathione + glutathioselenol(1-) in the intracellular. MNXR62701_i, no gene assigned.
- H(+) + NADPH + glutathioselenol(1-) <=> NADP(+) + glutathione + hydrogen selenide in the intracellular. MNXR62703_i, no gene assigned.
- 3 H(+) + selenous acid + AMP + glutathione disulfide(2-) <=> 2 H(+) + adenosine 5'-phosphoselenate + 2 glutathione in the intracellular. MNXR62674_i (EC 1.8.4.9), no gene assigned.
- H2O + S-(2-hydroxyacyl)glutathione <=> glutathione + 2-hydroxy carboxylate in the intracellular. S-(2-Hydroxyacyl)glutathione hydrolase (EC 3.1.2.6), encoded by MetaCyc_GHH2_1257_MONOMER.
- 2 glutathione + an oxidized glutaredoxin <=> glutathione disulfide(2-) + a reduced glutaredoxin in the intracellular. MNXR20655_i (EC 1.8.4.-), no gene assigned.
- H2O + arsenite(1-) + an oxidized glutaredoxin <=> a reduced glutaredoxin + arsenate(2-) in the intracellular. MNXR24028_i (EC 1.20.4.1), encoded by MetaCyc_GHH2_2680_MONOMER.
- elemental sulfur + glutathione <=> S-sulfanylglutathionate(1-) in the intracellular. MNXR24790_i, no gene assigned.
- glutathione + intracellular S0 <=> S-sulfanylglutathionate(1-) in the intracellular. MNXR23095_i, no gene assigned.
- 2 H(+) + 2 S-sulfanylglutathionate(1-) <=> bisorganyltrisulfane + hydrogen sulfide in the intracellular. MNXR37333_i, no gene assigned.
- H(+) + poly(sulfide) macromolecule <=> elemental sulfur + hydrogen sulfide in the intracellular. MNXR37787_i, no gene assigned.
- 2 5'-deoxyadenosine + 2 L-methionine zwitterion + a [lipoyl-carrier protein] N6-lipoyl-L-lysine <=> 2 S-adenosyl-L-methionine + a [lipoyl-carrier protein] N6-octanoyl-L-lysine + 2 hydrogen sulfide in the intracellular. MNXR63990_i (EC 2.8.1.8), encoded by MetaCyc_GHH2_587_MONOMER.
- an octanoyl-[acp] + lipoylprotein <=> a [lipoyl-carrier protein] N6-octanoyl-L-lysine + holo-[acyl-carrier protein] in the intracellular. MNXR63989_i (EC 2.3.1.181), encoded by MetaCyc_GHH2_585_MONOMER.
- a [glycine-cleavage complex H protein] N6-octanoyl-L-lysine + lipoylprotein <=> a [lipoyl-carrier protein] N6-octanoyl-L-lysine + glycine cleavage system lipoyl carrier in the intracellular. MNXR62756_i (EC 2.3.1.-), no gene assigned.
- ATP + octanoate + lipoylprotein <=> diphosphate(3-) + AMP + a [lipoyl-carrier protein] N6-octanoyl-L-lysine in the intracellular. MNXR63877_i, no gene assigned.
- 2 H(+) + 2-Methyl-4-amino-5-hydroxymethylpyrimidine diphosphate + (R,Z)- 2-(2-carboxy-4-methylthiazol-5(2H)-ylidene)ethyl phosphate <=> diphosphate(3-) + CO(2) + thiamine(1+) monophosphate(2-) in the intracellular. MNXR62641_i (EC 2.5.1.3), encoded by MetaCyc_GHH2_3816_MONOMER.
- CoA + pyruvate + NAD(+) <=> NADH(2-) + CO(2) + acetyl-CoA(4-) in the intracellular. pyruvate:NAD+ 2-oxidoreductase (CoA-acetylating) (EC 1.2.1.-, 1.2.1.51, 1.2.4.1, 1.8.1.4, 2.3.1.12), encoded by Nhal_0101 or Nhal_1211 or Nhal_1212 or Nhal_1213 or Nhal_2152 or Nhal_2153 or Nhal_2154 or Nhal_2780 or Nhal_2781 or Nhal_2782 or Nhal_2900 or Nhal_2901 or Nhal_2902 or Nhal_2948 or MetaCyc_GHH2_2940_MONOMER.
- acetyl-CoA(4-) + Carboxybiotin-carboxyl-carrier protein <=> malonyl-CoA(5-) + Holo-[carboxylase] in the intracellular. Acetyl-CoA:carbon-dioxide ligase (ADP-forming) (EC 6.4.1.2), encoded by Nhal_1971 or Nhal_2675 or Nhal_3560 or Nhal_3561.
- ATP + bicarbonate + Holo-[carboxylase] <=> Carboxybiotin-carboxyl-carrier protein + ADP + phosphate in the intracellular. biotin-carboxyl-carrier-protein:carbon-dioxide ligase (ADP-forming) (EC 6.3.4.14), encoded by Nhal_3561 or Nhal_1971 or Nhal_2675 or Nhal_3560.
- CoA + CO(2) + an acetoacetyl-[acp] <=> acetyl-CoA(4-) + a malonyl-[acp] in the intracellular. MNXR19386_i (EC 2.3.1.180), encoded by MetaCyc_GHH2_3161_MONOMER.
- a 3-oxo-petroslinoyl-[acp] + CO(2) + holo-[acyl-carrier protein] <=> a Δ4-hexadecenoyl-[acp] + a malonyl-[acp] in the intracellular. MNXR37790_i, no gene assigned.
- H(+) + holo-[acyl-carrier protein] + malonyl-CoA <=> CoA + a malonyl-[acp] in the intracellular. MNXR62017_i (EC 2.3.1.39), encoded by MetaCyc_GHH2_3158_MONOMER.
- a 3-oxo-pimelyl-[acp] methyl ester + CO(2) + holo-[acyl-carrier protein] <=> a glutaryl-[acp] methyl ester + a malonyl-[acp] in the intracellular. MNXR37413_i (EC 2.3.1.41), encoded by MetaCyc_GHH2_3157_MONOMER.
- H(+) + an enoylglutaryl-[acp] methyl ester + NADPH <=> a glutaryl-[acp] methyl ester + NADP(+) in the intracellular. MNXR21508_i (EC 1.3.1.10), no gene assigned.
- H(+) + (S)-2-hydroxy-2-ethyl-3-oxobutanoate + NADPH <=> (2R,3R)-2,3-dihydroxy-3-methylpentanoate + NADP(+) in the intracellular. MNXR3146_i (EC 1.1.1.86), encoded by MetaCyc_GHH2_665_MONOMER.
- H(+) + dioxygen + NADPH + methane <=> methanol + H2O + NADP(+) in the intracellular. methane,NADPH:oxygen oxidoreductase (hydroxylating) (EC 1.14.13.25, 1.14.18.3), encoded by MetaCyc_GHH2_683_MONOMER or MetaCyc_GHH2_684_MONOMER or MetaCyc_GHH2_685_MONOMER.
- 2 H2O + formaldehyde <=> methanol + hydrogen peroxide in the intracellular. methanol:hydrogen-peroxide oxidoreductase (EC 1.11.1.21, 1.11.1.6, 1.11.1.7), encoded by Nhal_1142.
- methanol + peptidyl-glutamate <=> a protein-L-glutamate--O5-methyl-ester + H2O in the intracellular. MNXR62022_i (EC 3.1.1.61), encoded by MetaCyc_GHH2_3397_MONOMER.
- S-adenosyl-L-methionine + peptidyl-glutamate <=> a protein-L-glutamate--O5-methyl-ester + S-adenosyl-L-homocysteine in the intracellular. MNXR61903_i (EC 2.1.1.80), encoded by MetaCyc_GHH2_3395_MONOMER.
- S-adenosyl-L-homocysteine + N7-methylguanine46 in tRNA <=> guanine46 in tRNA + S-adenosyl-L-methionine in the intracellular. MNXR24845_i (EC 2.1.1.33), encoded by MetaCyc_GHH2_2002_MONOMER.
- S-adenosyl-L-homocysteine + precorrin-2(7-) <=> S-adenosyl-L-methionine + precorrin-1(8-) in the intracellular. MNXR6043_i (EC 2.1.1.107), encoded by MetaCyc_GHH2_481_MONOMER or MetaCyc_GHH2_558_MONOMER or MetaCyc_GHH2_3555_MONOMER.
- H(+) + S-adenosyl-L-homocysteine + precorrin-1(8-) <=> S-adenosyl-L-methionine + uroporphyrinogen III(8-) in the intracellular. S-adenosyl-L-methionine:uroporphyrinogen-III C-methyltransferase (EC 2.1.1.107), no gene assigned.
- H(+) + 2 S-adenosyl-L-homocysteine + precorrin-2(7-) <=> 2 S-adenosyl-L-methionine + uroporphyrinogen III(8-) in the intracellular. MNXR5286_i (EC 2.1.1.107), encoded by MetaCyc_GHH2_558_MONOMER or MetaCyc_GHH2_3555_MONOMER.
- S-adenosyl-L-homocysteine + a protein c-terminal s-farnesyl-l-cysteine methyl ester <=> S-adenosyl-L-methionine + a protein c-terminal S-farnesyl-L-cysteine in the intracellular. MNXR19339_i (EC 2.1.1.100), encoded by MetaCyc_GHH2_2136_MONOMER.
- a peptide + a protein c-terminal S-farnesyl-L-cysteine <=> a protein S-farnesyl-L-cysteine in the intracellular. MNXR62447_i (EC 3.4.24.84), encoded by MetaCyc_GHH2_3472_MONOMER.
- 2 H(+) + 2-iminoacetate + 5'-deoxyadenosine + L-methionine zwitterion + 4-methylphenol + an oxidized electron acceptor <=> S-adenosyl-L-methionine + AH2 + L-tyrosine zwitterion in the intracellular. MNXR57578_i (EC 4.1.99.19), no gene assigned.
- AH2 + fumarate(2-) <=> succinate(2-) + an oxidized electron acceptor in the intracellular. succinate:acceptor oxidoreductase (EC 1.3.99.1), encoded by Nhal_0706 or Nhal_0707 or Nhal_0708 or Nhal_0709.
- H2O + hydroxylamine + an oxidized electron acceptor <=> NH4(+) + AH2 + dioxygen in the intracellular. ammonia monooxygenase (EC 1.14.99.39), encoded by MetaCyc_GHH2_683_MONOMER or MetaCyc_GHH2_684_MONOMER or MetaCyc_GHH2_685_MONOMER.
- 2 H2O + linoleate + an oxidized electron acceptor <=> AH2 + oleate + dioxygen in the intracellular. MNXR58323_i (EC 1.14.19.-, 1.14.19.6), encoded by MetaCyc_GHH2_146_MONOMER or MetaCyc_GHH2_568_MONOMER.
- AH2 + L-xylo-hexos-2-ulose <=> L-sorbopyranose + an oxidized electron acceptor in the intracellular. L-sorbose:acceptor 1-oxidoreductase (EC 1.1.99.32), no gene assigned.
- AH2 + L-sorbopyranose <=> D-glucitol + an oxidized electron acceptor in the intracellular. D-Sorbitol:(acceptor) 1-oxidoreductase (EC 1.1.99.21), encoded by MetaCyc_GHH2_3350_MONOMER.
- H(+) + NADH(2-) + an oxidized electron acceptor <=> AH2 + NAD(+) in the intracellular. NADH:acceptor oxidoreductase (EC 1.6.99.3, 1.6.99.5), encoded by MetaCyc_GHH2_2165_MONOMER or MetaCyc_GHH2_2167_MONOMER or MetaCyc_GHH2_2169_MONOMER or MetaCyc_GHH2_3742_MONOMER or MetaCyc_GHH2_3744_MONOMER or MetaCyc_GHH2_2166_MONOMER or MetaCyc_GHH2_2168_MONOMER or MetaCyc_GHH2_2172_MONOMER or MetaCyc_GHH2_3736_MONOMER or MetaCyc_GHH2_3737_MONOMER or MetaCyc_GHH2_3741_MONOMER or MetaCyc_GHH2_3743_MONOMER or MetaCyc_GHH2_3746_MONOMER or MetaCyc_GHH2_2171_MONOMER or MetaCyc_GHH2_3740_MONOMER or MetaCyc_GHH2_3745_MONOMER.
- H(+) + 2-dehydro-L-idonate + AH2 <=> L-sorbosone 2,6-lactone + H2O + an oxidized electron acceptor in the intracellular. MNXR63686_i (EC 1.1.1.-), encoded by MetaCyc_GHH2_2065_MONOMER.
- L-xylo-hexos-2-ulose <=> L-sorbosone 2,6-lactone in the intracellular. MNXR63616_i, no gene assigned.
- H(+) + ascorbate + AH2 <=> L-sorbosone 1,4-lactone + an oxidized electron acceptor in the intracellular. MNXR63618_i, encoded by MetaCyc_GHH2_2065_MONOMER.
- L-xylo-hexos-2-ulose <=> L-sorbosone 1,4-lactone in the intracellular. MNXR63617_i, no gene assigned.
- 2 H(+) + AMP + HSO(3)(-) + an oxidized electron acceptor <=> AH2 + adenosine 5'-phosphosulfate in the intracellular. AMP,sulfite:acceptor oxidoreductase (adenosine-5'-phosphosulfate-forming) (EC 1.8.99.2), encoded by MetaCyc_GHH2_2455_MONOMER.
- H2O + 3-demethylubiquinol-8 + an oxidized electron acceptor <=> 5-methoxy-2-methyl-3-octaprenylhydroquinone + AH2 + dioxygen in the intracellular. MNXR62055_i (EC 1.14.-.-), encoded by MetaCyc_GHH2_3768_MONOMER.
- H(+) + 5-methoxy-2-methyl-3-octaprenylhydroquinone + S-adenosyl-L-homocysteine <=> S-adenosyl-L-methionine + 6-methoxy-2-octaprenylhydroquinone in the intracellular. MNXR36762_i (EC 2.1.1.201), encoded by MetaCyc_GHH2_2398_MONOMER.
- H2O + NADP(+) + 6-methoxy-2-octaprenylhydroquinone <=> H(+) + 2-methoxy-6-(all-trans-octaprenyl)phenol + dioxygen + NADPH in the intracellular. MNXR36761_i (EC 1.14.13.-), encoded by MetaCyc_GHH2_3767_MONOMER.
- 5 H(+) + 2 H2O + 2 L-glutamine residue <=> 5 H(+) + 2 an ubiquinol + dioxygen in the intracellular. MNXR62587_i (EC 1.10.3.10, 1.10.3.11), encoded by MetaCyc_GHH2_2177_MONOMER or MetaCyc_GHH2_2178_MONOMER.
- (S)-dihydroorotate + L-glutamine residue <=> an ubiquinol + orotate in the intracellular. MNXR63948_i (EC 1.3.5.2, 1.3.99.11), encoded by MetaCyc_GHH2_3508_MONOMER.
- 5 H(+) + NADH(2-) + L-glutamine residue <=> 4 H(+) + an ubiquinol + NAD(+) in the intracellular. MNXR62045_i (EC 1.6.5.3), encoded by MetaCyc_GHH2_1562_MONOMER or MetaCyc_GHH2_1840_MONOMER or MetaCyc_GHH2_2160_MONOMER or MetaCyc_GHH2_2161_MONOMER or MetaCyc_GHH2_2162_MONOMER or MetaCyc_GHH2_2163_MONOMER or MetaCyc_GHH2_2164_MONOMER or MetaCyc_GHH2_2171_MONOMER or MetaCyc_GHH2_2173_MONOMER or MetaCyc_GHH2_2931_MONOMER or MetaCyc_GHH2_2932_MONOMER or MetaCyc_GHH2_2935_MONOMER or MetaCyc_GHH2_3735_MONOMER or MetaCyc_GHH2_3738_MONOMER or MetaCyc_GHH2_3739_MONOMER or MetaCyc_GHH2_3748_MONOMER or MetaCyc_GHH2_3747_MONOMER.
- beta-D-glucose + L-glutamine residue <=> an ubiquinol + D-glucono-1,5-lactone in the intracellular. MNXR61961_i (EC 1.1.5.2), no gene assigned.
- L-glutamine residue + sn-glycerol 3-phosphate(2-) <=> an ubiquinol + glycerone phosphate in the intracellular. MNXR63900_i (EC 1.1.5.3), no gene assigned.
- H(+) + an ubiquinol + S-adenosyl-L-homocysteine <=> S-adenosyl-L-methionine + a demethylated ubiquinol in the intracellular. MNXR21696_i (EC 2.1.1.64), encoded by MetaCyc_GHH2_2449_MONOMER.
- 2 H(+) + an epoxyqueuosine34 in tRNA + adenine + L-methionine zwitterion <=> a 7-aminomethyl-7-deazaguanosine34 in tRNA + S-adenosyl-L-methionine in the intracellular. MNXR24120_i (EC 2.4.99.17), encoded by MetaCyc_GHH2_1954_MONOMER.
- 7-ammoniomethyl-7-deazaguanine + a guanine34 in tRNA <=> a 7-aminomethyl-7-deazaguanosine34 in tRNA + guanine in the intracellular. MNXR63854_i (EC 2.4.2.29), encoded by MetaCyc_GHH2_2389_MONOMER.
- H(+) + queuine + a guanine34 in tRNA <=> guanine + queuosine at position 34 of a tRNA in the intracellular. MNXR62085_i (EC 2.4.2.29), encoded by MetaCyc_GHH2_2389_MONOMER.
- an epoxyqueuosine34 in tRNA <=> queuosine at position 34 of a tRNA in the intracellular. MNXR49556_i, encoded by MetaCyc_GHH2_3474_MONOMER.
- H(+) + S-adenosyl-L-homocysteine + a [protein]-N5-methyl-L-glutamine <=> S-adenosyl-L-methionine + a [protein]-L-glutamine in the intracellular. MNXR24116_i, encoded by MetaCyc_GHH2_239_MONOMER or MetaCyc_GHH2_273_MONOMER.
- H(+) + S-adenosyl-L-homocysteine + a protein L-β-isoaspartate α-methyl ester <=> S-adenosyl-L-methionine + a [protein]-L-β-isoaspartate in the intracellular. MNXR19361_i (EC 2.1.1.77), encoded by MetaCyc_GHH2_855_MONOMER or MetaCyc_GHH2_1075_MONOMER or MetaCyc_GHH2_2469_MONOMER or MetaCyc_GHH2_3554_MONOMER.
- H(+) + DNA-6-Methyl-Amino-Purines + S-adenosyl-L-homocysteine <=> DNA-Adenines + S-adenosyl-L-methionine in the intracellular. R02961 (EC 2.1.1.72), encoded by MetaCyc_GHH2_908_MONOMER or MetaCyc_GHH2_2013_MONOMER or MetaCyc_GHH2_3424_MONOMER or MetaCyc_GHH2_3470_MONOMER.
- H(+) + S-adenosyl-L-homocysteine + a phospholipid cyclopropane fatty acid <=> a phospholipid olefinic fatty acid + S-adenosyl-L-methionine in the intracellular. S-Adenosyl-L-methionine:unsaturated-phospholipid methyltransferase (cyclizing) (EC 2.1.1.79), encoded by MetaCyc_GHH2_308_MONOMER or MetaCyc_GHH2_317_MONOMER.
- H(+) + S-adenosyl-L-homocysteine + tRNA containing 5-methylaminomethyl-2-thiouridylate <=> S-adenosyl-L-methionine + a tRNA containing 5-aminomethyl-2-thiouridine in the intracellular. S-adenosyl-L-methionine:tRNA 5-methylaminomethyl-2-thiouridine methyltransferase (EC 2.1.1.61), encoded by MetaCyc_GHH2_557_MONOMER or MetaCyc_GHH2_2831_MONOMER.
- 3 H(+) + 5'-deoxyadenosine + formate + L-methionine zwitterion + 4-amino-2-methyl-5-phosphonatomethylpyrimidine(2-) + carbon monoxide <=> S-adenosyl-L-methionine + 5-amino-1-(5-phosphonato-D-ribosyl)imidazol-3-ium in the intracellular. MNXR57577_i (EC 4.1.99.17), encoded by MetaCyc_GHH2_3514_MONOMER.
- S-adenosyl-L-homocysteine + malonyl-CoA methyl ester <=> S-adenosyl-L-methionine + malonyl-CoA in the intracellular. MNXR62389_i (EC 2.1.1.197), no gene assigned.
- a biotinylated [BCCP dimer] + malonyl-CoA <=> a carboxylated-biotinylated [BCCP dimer] + acetyl-CoA(4-) in the intracellular. MNXR63875_i (EC 6.4.1.2), no gene assigned.
- H(+) + a carboxylated-biotinylated [BCCP dimer] + ADP + phosphate <=> ATP + bicarbonate + a biotinylated [BCCP dimer] in the intracellular. MNXR20175_i (EC 6.3.4.14), encoded by MetaCyc_GHH2_3609_MONOMER.
- H(+) + NADH(2-) + bicarbonate + propanoyl-CoA <=> CoA + H2O + NAD(+) + (S)-methylmalonate semialdehyde in the intracellular. MNXR62331_i (EC 1.2.1.27), encoded by MetaCyc_GHH2_3540_MONOMER.
- (R)-methylmalonate-semialdehyde <=> (S)-methylmalonate semialdehyde in the intracellular. RXN-14056, no gene assigned.
- H2O + prop-2-ynal + NAD(+) <=> 2 H(+) + NADH(2-) + propynoate in the intracellular. 2-Propyn-1-al:NAD+ oxidoreductase (EC 1.2.1.3), encoded by Nhal_1431 or Nhal_1912 or Nhal_3492.
- CoA + 2-oxoglutarate + NAD(+) <=> NADH(2-) + CO(2) + succinyl-CoA(5-) in the intracellular. 2-Oxoglutarate dehydrogenase complex (EC 1.2.1.52, 1.2.4.2, 1.8.1.4, 2.3.1.61), encoded by Nhal_0099 or Nhal_0100 or Nhal_0101 or Nhal_2782 or Nhal_2902 or Nhal_2948.
- 2 H(+) + 2-oxoglutarate + Enzyme N6-(lipoyl)lysine <=> CO(2) + [Dihydrolipoyllysine-residue succinyltransferase] S-succinyldihydrolipoyllysine in the intracellular. 2-oxoglutarate:[dihydrolipoyllysine-residue succinyltransferase]-lipoyllysine 2-oxidoreductase (decarboxylating, acceptor-succinylating) (EC 1.2.4.2), encoded by Nhal_0099 or Nhal_0100 or Nhal_0101 or Nhal_2782 or Nhal_2902 or Nhal_2948.
- H(+) + formate <=> CO(2) + H2 in the intracellular. R09094, encoded by Nhal_1615 or Nhal_1618 or Nhal_1619 or Nhal_2431 or MetaCyc_GHH2_2171_MONOMER.
- NAD(+) + (2R,3S)-3-isopropylmalate(2-) <=> NADH(2-) + CO(2) + 4-methyl-2-oxopentanoate in the intracellular. RXN-13158.c (EC 1.1.1.85), encoded by Nhal_1962 or MetaCyc_GHH2_1991_MONOMER.
- H(+) + 4-methyl-2-oxopentanoate + an [apo BCAA dehydrogenase E2 protein] N6-lipoyl-L-lysine <=> a [apo BCAA dehydrogenase E2 protein] N6-S-[3-methylbutanoyl]dihydrolipoyl-L-lysine + CO(2) in the intracellular. MNXR61998_i (EC 1.2.4.4), no gene assigned.
- a [apo BCAA dehydrogenase E2 protein] N6-S-[3-methylbutanoyl]dihydrolipoyl-L-lysine + CoA <=> an [apo BCAA dehydrogenase E2 protein] N6-dihydrolipoyl-L-lysine + isovaleryl-CoA in the intracellular. MNXR61993_i (EC 2.3.1.168), encoded by MetaCyc_GHH2_1235_MONOMER.
- 2-methylbutanoyl-CoA + an [apo BCAA dehydrogenase E2 protein] N6-dihydrolipoyl-L-lysine <=> [lipoamide acyltransferase] N6-S-[2-methylbutanoyl]dihydrolipoyl-L-lysine + CoA in the intracellular. MNXR37192_i (EC 2.3.1.168), encoded by MetaCyc_GHH2_1235_MONOMER.
- (S)-3-methyl-2-oxovalerate + an [apo BCAA dehydrogenase E2 protein] N6-lipoyl-L-lysine <=> [lipoamide acyltransferase] N6-S-[2-methylbutanoyl]dihydrolipoyl-L-lysine + CO(2) in the intracellular. MNXR20554_i (EC 1.2.4.4), no gene assigned.
- 2 H(+) + 2-Methyl-4-amino-5-hydroxymethylpyrimidine diphosphate + 2-(2-carboxy-4-methylthiazol-5-yl)ethyl phosphate <=> diphosphate(3-) + CO(2) + thiamine(1+) monophosphate(2-) in the intracellular. MNXR62640_i (EC 2.5.1.3), encoded by MetaCyc_GHH2_3816_MONOMER.
- glycine + a [glycine-cleavage complex H protein] N6-lipoyl-L-lysine <=> a [glycine-cleavage complex H protein] N6-aminomethyldihydrolipoyl-L-lysine + CO(2) in the intracellular. MNXR20389_i (EC 1.4.4.2), encoded by MetaCyc_GHH2_1118_MONOMER or MetaCyc_GHH2_3729_MONOMER.
- a [glycine-cleavage complex H protein] N6-aminomethyldihydrolipoyl-L-lysine + (6S)-5,6,7,8-tetrahydrofolate <=> a [glycine-cleavage complex H protein] N6-dihydrolipoyl-L-lysine + NH4(+) + (6R)-5,10-methylenetetrahydrofolate in the intracellular. MNXR20390_i (EC 2.1.2.10), no gene assigned.
- H(+) + NADH(2-) + a [glycine-cleavage complex H protein] N6-lipoyl-L-lysine <=> a [glycine-cleavage complex H protein] N6-dihydrolipoyl-L-lysine + NAD(+) in the intracellular. MNXR23378_i (EC 1.8.1.4), encoded by MetaCyc_GHH2_103_MONOMER or MetaCyc_GHH2_2940_MONOMER.
- 3 H(+) + 2 NADH(2-) + L-histidine zwitterion <=> L-histidinol(1+) + H2O + 2 NAD(+) in the intracellular. L-Histidinol:NAD+ oxidoreductase (EC 1.1.1.23), encoded by Nhal_0351 or MetaCyc_GHH2_355_MONOMER.
- DNA + NAD(+) + (deoxynucleotides)(m) <=> AMP + beta-nicotinamide D-ribonucleotide + (deoxynucleotides)(m) in the intracellular. MNXR61938_i (EC 6.5.1.2), encoded by MetaCyc_GHH2_1473_MONOMER.
- H2O + octanal + NAD(+) <=> 2 H(+) + NADH(2-) + octanoate in the intracellular. MNXR20704_i (EC 1.2.1.3), encoded by MetaCyc_GHH2_236_MONOMER or MetaCyc_GHH2_1455_MONOMER or MetaCyc_GHH2_1787_MONOMER or MetaCyc_GHH2_1939_MONOMER.
- H(+) + NADH(2-) + retinoate + a cellular-retinol-binding protein <=> an all-trans retinal-[cellular-retinol-binding-protein] + H2O + NAD(+) in the intracellular. MNXR22241_i (EC 1.2.1.36), encoded by MetaCyc_GHH2_3540_MONOMER.
- H(+) + NADH(2-) + a trans-2-enoyl-[acyl-carrier protein] <=> a 2,3,4-saturated fatty acyl-[acp] + NAD(+) in the intracellular. MNXR20330_i (EC 1.3.1.9), no gene assigned.
- H(+) + a trans-2-enoyl-[acyl-carrier protein] + NADPH <=> NADP(+) + a 2,3,4-saturated fatty acyl-[acp] in the intracellular. MNXR20331_i (EC 1.3.1.10), no gene assigned.
- CO(2) + a 3-oxoacyl-[acp] + holo-[acyl-carrier protein] <=> a 2,3,4-saturated fatty acyl-[acp] + a malonyl-[acp] in the intracellular. MNXR36837_i (EC 2.3.1.41), encoded by MetaCyc_GHH2_3161_MONOMER or MetaCyc_GHH2_3157_MONOMER.
- a cis-delta15-C34:1-[acp] + a malonyl-[acp] <=> a cis-delta17-3-oxo-C36:1-[acp] + CO(2) + holo-[acyl-carrier protein] in the intracellular. MNXR64084_i (EC 2.3.1.41), encoded by MetaCyc_GHH2_3157_MONOMER.
- H(+) + a cis-delta17-3-oxo-C36:1-[acp] + NADPH <=> a cis-delta17-3-hydroxyC36:1-[acp] + NADP(+) in the intracellular. MNXR64086_i (EC 1.1.1.100), encoded by MetaCyc_GHH2_3159_MONOMER.
- (4S)-4-hydroxy-2,3,4,5-tetrahydro-(2S)-dipicolinate + NADPH + H(+) <=> (S)-2,3,4,5-tetrahydrodipicolinate(2-) + NADP(+) + H2O in the intracellular. RXN-14014, encoded by MetaCyc_GHH2_3498_MONOMER.
- a (1'-hydroxy-3',5'-dioxo-2'-(3''-oxobutanoyl)cyclohexyl)-3,5-dioxohexanethioate-[PKS-acp] + NADPH <=> a (1',5'-dihydroxy-3'-oxo-2'-(3''-oxobutanoyl)cyclohexyl)-3,5-dioxohexanethioate-[PKS-acp] + NADP(+) in the intracellular. MNXR24381_i (EC 1.3.1.-), encoded by MetaCyc_GHH2_2239_MONOMER or MetaCyc_GHH2_3222_MONOMER.
- H(+) + a cis,cis-delta17,29-3-oxo-C48:2-[acp] + NADPH <=> a cis,cis-delta17,29-3-hydroxyC48:2-[acp] + NADP(+) in the intracellular. MNXR64079_i (EC 1.1.1.100), encoded by MetaCyc_GHH2_3159_MONOMER.
- H(+) + a cis-delta9-3-oxo-C28:1-[acp] + NADPH <=> a cis-delta9-3-hydroxyC28:1-[acp] + NADP(+) in the intracellular. MNXR64035_i (EC 1.1.1.100), encoded by MetaCyc_GHH2_3159_MONOMER.
- H(+) + H(+) + apo-4'-lycopenoate + NADPH <=> apo-4'-lycopenal + H2O + NADP(+) in the intracellular. MNXR62516_i (EC 1.2.1.-), encoded by MetaCyc_GHH2_236_MONOMER or MetaCyc_GHH2_1455_MONOMER or MetaCyc_GHH2_1787_MONOMER or MetaCyc_GHH2_1939_MONOMER.
- H(+) + a cis-delta11-3-oxo-C30:1-[acp] + NADPH <=> a cis-delta11-3-hydroxyC30:1-[acp] + NADP(+) in the intracellular. MNXR64021_i (EC 1.1.1.100), encoded by MetaCyc_GHH2_3159_MONOMER.
- H(+) + NADPH + a 3-oxo-palmitoyl-[acp] <=> an (R)-3-hydroxypalmitoyl-[acp] + NADP(+) in the intracellular. MNXR23882_i (EC 1.1.1.100), encoded by MetaCyc_GHH2_3159_MONOMER.
- H2O + a trans hexadecenoyl-[acp] <=> an (R)-3-hydroxypalmitoyl-[acp] in the intracellular. MNXR20008_i (EC 4.2.1.59), no gene assigned.
- H(+) + a cis-delta21-3-oxo-C40:1-[acp] + NADPH <=> a cis-delta21-3-hydroxyC40:1-[acp] + NADP(+) in the intracellular. MNXR64043_i (EC 1.1.1.100), encoded by MetaCyc_GHH2_3159_MONOMER.
- H(+) + a cis-delta19-3-oxo-C38:1-[acp] + NADPH <=> a cis-delta19-3-hydroxyC38:1-[acp] + NADP(+) in the intracellular. MNXR64012_i (EC 1.1.1.100), encoded by MetaCyc_GHH2_3159_MONOMER.
- H(+) + a cis,cis-delta13,25-3-oxo-C44:2-[acp] + NADPH <=> a cis,cis-delta13,25-3-hydroxyC44:2-[acp] + NADP(+) in the intracellular. MNXR64031_i (EC 1.1.1.100), encoded by MetaCyc_GHH2_3159_MONOMER.
- H(+) + a 3-oxo-cis-vaccenoyl-[acp] + NADPH <=> a (R)-3-hydroxy-cis-vaccenoyl-[acp] + NADP(+) in the intracellular. MNXR23892_i (EC 1.1.1.100), encoded by MetaCyc_GHH2_3159_MONOMER.
- a (R)-3-hydroxy-cis-vaccenoyl-[acp] <=> a cis-vaccen-2-enoyl-[acp] + H2O in the intracellular. MNXR23893_i (EC 4.2.1.59), no gene assigned.
- H(+) + a cis-vaccen-2-enoyl-[acp] + NADPH <=> a cis-vaccenoyl-[acp] + NADP(+) in the intracellular. MNXR23894_i, no gene assigned.
- H(+) + cis-vaccenate + holo-[acyl-carrier protein] <=> a cis-vaccenoyl-[acp] + H2O in the intracellular. MNXR37890_i (EC 3.1.2.14), no gene assigned.
- H(+) + a 3-oxo-cis-Δ7-tetradecenoyl-[acp] + NADPH <=> a 3R-hydroxy cis Δ7-tetradecenoyl-[acp] + NADP(+) in the intracellular. MNXR20965_i (EC 1.1.1.100), encoded by MetaCyc_GHH2_3159_MONOMER.